One subsystem of Lactobacillus plantarum strain 80 (Tjmoutinho/Lactobacillus), a genome-scale metabolic model of Lactiplantibacillus plantarum: 13 reactions and 20 genes.
The model file names no subsystems; reactions are grouped by the subsystem or pathway that their identifiers have in BiGG, VMH, KEGG or MetaCyc, so a group may be only a fragment of its pathway.

reaction | equation | compartment | EC | gene rule | PMID
ATP:D-ribose 5-phosphotransferase | ATP + D-Ribose ⇌ ADP + H+ + ribose-5-phosphate | cytosol | 2.7.1.15 | 1590_._157_._peg_._757 | -
ATP:D-ribose-5-phosphate diphosphotransferase | ATP + ribose-5-phosphate ⇌ AMP + H+ + PRPP | cytosol | 2.7.6.1 | 1590_._157_._peg_._495 or 1590_._157_._peg_._997 | -
Sedoheptulose-7-phosphate:D-glyceraldehyde-3-phosphate glycolaldehyde transferase | Glyceraldehyde3-phosphate + Sedoheptulose7-phosphate ⇌ ribose-5-phosphate + D-Xylulose5-phosphate | cytosol | 2.2.1.1 | 1590_._157_._peg_._115 or 1590_._157_._peg_._116 or 1590_._157_._peg_._2963 | -
D-Ribose 1,5-phosphomutase | Ribose 1-phosphate ⇌ ribose-5-phosphate | cytosol | 5.4.2.2, 5.4.2.7 | 1590_._157_._peg_._2147 or 1590_._157_._peg_._2928 | -
D-Ribulose-5-phosphate 3-epimerase | D-Ribulose5-phosphate ⇌ D-Xylulose5-phosphate | cytosol | 5.1.3.1 | (1590_._157_._peg_._1447 or 1590_._157_._peg_._2961) or 1590_._157_._peg_._3122 | -
D-Xylulose 5-phosphate D-glyceraldehyde-3-phosphate-lyase (adding phosphate; acetyl-phosphate-forming) | Phosphate + D-Xylulose5-phosphate → H2O + Glyceraldehyde3-phosphate + Acetylphosphate | cytosol | 4.1.2.22, 4.1.2.9 | 1590_._157_._peg_._2950 or 1590_._157_._peg_._690 | -
sedoheptulose-7-phosphate:D-glyceraldehyde-3-phosphate glyceronetransferase | Glyceraldehyde3-phosphate + Sedoheptulose7-phosphate ⇌ D-fructose-6-phosphate + D-Erythrose4-phosphate | cytosol | 2.2.1.2 | 1590_._157_._peg_._2962 | -
ATP:2-dehydro-3-deoxy-D-gluconate 6-phosphotransferase | ATP + 2-keto-3-deoxygluconate ⇌ ADP + H+ + 2-Keto-3-deoxy-6-phosphogluconate | cytosol | 2.7.1.178, 2.7.1.45 | 1590_._157_._peg_._2837 | -
Deoxyribokinase | ADP + H+ + deoxyribose-5-phosphate ⇌ ATP + Thyminose | cytosol | 2.7.1.15 | 1590_._157_._peg_._757 | -
ATP:D-Gluconate 6-phosphotransferase | ATP + GLCN ⇌ ADP + H+ + 6-Phospho-D-gluconate | cytosol | 2.7.1.12 | 1590_._157_._peg_._2665 or 1590_._157_._peg_._2665 | -
6-Phospho-D-gluconate:NADP+ 2-oxidoreductase (decarboxylating) | NADP + 6-Phospho-D-gluconate → NADPH + CO2 + D-Ribulose5-phosphate | cytosol | 1.1.1.351, 1.1.1.44 | 1590_._157_._peg_._1339 or 1590_._157_._peg_._2664 | -
beta-D-Glucose-6-phosphate:NADP+ 1-oxoreductase | NADP + beta-D-Glucose 6-phosphate ⇌ NADPH + H+ + 6-phospho-D-glucono-1-5-lactone | cytosol | 1.1.1.49 | 1590_._157_._peg_._669 | -
6-Phospho-D-glucono-1,5-lactone lactonohydrolase | H2O + 6-phospho-D-glucono-1-5-lactone → H+ + 6-Phospho-D-gluconate | cytosol | 3.1.1.31 | 1590_._157_._peg_._1046 | -

Subsystem: Pentose phosphate pathway